One subsystem of AGORA2 Acinetobacter guillouiae NIPH 991, a genome-scale metabolic model of Acinetobacter guillouiae NIPH 991, version 2.01: 3 reactions and 1 gene.

1. Myo-Inositol 1-Phosphatase, EC 3.1.3.25
   H2O + 1D-myo-inositol 1-phosphate(2-) -> myo-inositol + phosphate  (cytosol)
   Genes: F964_RS01090

2. Myo-Inositol 3-Phosphatase, EC 3.1.3.25
   H2O + 1D-myo-inositol 3-phosphate(2-) -> myo-inositol + phosphate  (cytosol)
   Genes: F964_RS01090

3. Myo-Inositol 4-Phosphatase, EC 3.1.3.25
   H2O + 1D-myo-inositol 4-phosphate(2-) -> myo-inositol + phosphate  (cytosol)
   Genes: F964_RS01090

Subsystem: Inositol phosphate metabolism